Path2Models BMID000000140737: Amino sugar and nucleotide sugar metabolism
Organism: Prosthecochloris vibrioformis (strain DSM 265)
30 reactions and 36 genes.
The model assigns no subsystems; reactions are grouped by the KEGG pathway of their KEGG reaction, so a group may be only a fragment of its pathway. Arrows are two-way because the pipeline did not curate directions.

1. GDP-L-fucose:NADP+ 4-oxidoreductase (3,5-epimerizing), EC 1.1.1.271
   H(+) + GDP-4-dehydro-6-deoxy-alpha-D-mannose(2-) + NADPH <=> GDP-beta-L-fucose(2-) + NADP(+)  (intracellular)
   Genes: Cvib_0614
   KEGG R05692

2. UDP-N-acetylmuramate:NADP+ oxidoreductase, EC 1.1.1.158
   H(+) + UDP-N-acetyl-3-O-(1-carboxylatovinyl)-alpha-D-glucosamine + NADPH <=> NADP(+) + UDP-N-acetyl-alpha-D-muramate  (intracellular)
   Genes: Cvib_0838 or MetaCyc_GHNQ_855_MONOMER
   KEGG R03192

3. UDP-N-acetylmuramate:NADP+ oxidoreductase, EC 1.1.1.158
   H(+) + NADH(2-) + UDP-N-acetyl-3-O-(1-carboxylatovinyl)-alpha-D-glucosamine <=> UDP-N-acetyl-alpha-D-muramate + NAD(+)  (intracellular)
   Genes: Cvib_0838
   KEGG R03191

4. UDP-glucose:NAD+ 6-oxidoreductase, EC 1.1.1.22
   H2O + UDP-D-glucose(2-) + 2 NAD(+) <=> 3 H(+) + 2 NADH(2-) + UDP-alpha-D-glucuronate(3-)  (intracellular)
   Genes: Cvib_0945 or MetaCyc_GHNQ_698_MONOMER or MetaCyc_GHNQ_963_MONOMER
   KEGG R00286

5. R06894, EC 1.1.1.-
   H2O + 2 NAD(+) + UDP-N-acetyl-alpha-D-galactosamine <=> 2 H(+) + H(+) + 2 NADH(2-) + UDP-N-2-acetamido-2-deoxy-alpha-D-glucuronate  (intracellular)
   Genes: Cvib_0685
   KEGG R06894

6. GDP-D-mannose:NAD+ 6-oxidoreductase, EC 1.1.1.132
   H2O + 2 NAD(+) + GDP-alpha-D-mannose <=> 3 H(+) + 2 NADH(2-) + GDP-D-mannuronate  (intracellular)
   Genes: MetaCyc_GHNQ_698_MONOMER
   KEGG R00880

7. UDP-glucuronate 4-epimerase, EC 5.1.3.6
   UDP-alpha-D-galacturonate <=> UDP-alpha-D-glucuronate(3-)  (intracellular)
   Genes: Cvib_1219
   KEGG R01385

8. GDP-mannose 4,6-hydro-lyase (GDP-4-dehydro-6-deoxy-D-mannose-forming), EC 4.2.1.47
   H2O + GDP-4-dehydro-6-deoxy-alpha-D-mannose(2-) <=> GDP-alpha-D-mannose  (intracellular)
   Genes: Cvib_0615 or MetaCyc_GHNQ_629_MONOMER
   KEGG R00888

9. GTP:alpha-D-mannose-1-phosphate guanylyltransferase, EC 2.7.7.13
   H(+) + GTP + alpha-D-mannose 1-phosphate(2-) <=> diphosphate(3-) + GDP-alpha-D-mannose  (intracellular)
   Genes: Cvib_0276 or Cvib_0473 or Cvib_1649
   KEGG R00885

10. GDP:D-mannose-1-phosphate guanylyltransferase, EC 2.7.7.22
   H(+) + GDP-alpha-D-mannose + phosphate <=> H(+) + GDP(2-) + alpha-D-mannose 1-phosphate(2-)  (intracellular)
   Genes: Cvib_0276 or Cvib_0473 or Cvib_1649 or MetaCyc_GHNQ_285_MONOMER or MetaCyc_GHNQ_483_MONOMER
   KEGG R00883

11. D-mannose 6-phosphate 1,6-phosphomutase, EC 5.4.2.8
   alpha-D-mannose 1-phosphate(2-) <=> D-mannopyranose 6-phosphate(2-)  (intracellular)
   Genes: Cvib_1541
   KEGG R01818

12. D-mannose-6-phosphate aldose-ketose-isomerase, EC 5.3.1.8
   beta-D-fructofuranose 6-phosphate(2-) <=> D-mannopyranose 6-phosphate(2-)  (intracellular)
   Genes: Cvib_0473
   KEGG R00772, R01819

13. UTP:N-acetyl-alpha-D-glucosamine-1-phosphate uridylyltransferase, EC 2.7.7.23
   H(+) + diphosphate(3-) + UDP-N-acetyl-alpha-D-glucosamine(2-) <=> H(+) + UTP (3-) + N-acetyl-alpha-D-glucosamine 1-phosphate(2-)  (intracellular)
   Genes: Cvib_1552 or MetaCyc_GHNQ_1593_MONOMER
   KEGG R00416

14. Acetyl-CoA:D-glucosamine-1-phosphate N-acetyltransferase, EC 2.3.1.157
   H(+) + CoA + N-acetyl-alpha-D-glucosamine 1-phosphate(2-) <=> acetyl-CoA(4-) + alpha-D-glucosamine 1-phosphate(1-)  (intracellular)
   Genes: MetaCyc_GHNQ_1593_MONOMER
   KEGG R05332

15. D-Glucosamine 1-phosphate 1,6-phosphomutase, EC 5.4.2.10, 5.4.2.2
   alpha-D-glucosamine 1-phosphate(1-) <=> 2-ammonio-2-deoxy-D-glucopyranose 6-phosphate(1-)  (intracellular)
   Genes: MetaCyc_GHNQ_1582_MONOMER
   KEGG R02060

16. L-glutamine:D-fructose-6-phosphate isomerase (deaminating), EC 2.6.1.16
   L-glutamine zwitterion + beta-D-fructofuranose 6-phosphate(2-) <=> 2-ammonio-2-deoxy-D-glucopyranose 6-phosphate(1-) + L-glutamate  (intracellular)
   Genes: Cvib_0141 or MetaCyc_GHNQ_143_MONOMER
   KEGG R00768

17. D-glucosamine-6-phosphate aminohydrolase (ketol isomerizing), EC 3.5.99.6
   H2O + 2-ammonio-2-deoxy-D-glucopyranose 6-phosphate(1-) <=> NH4(+) + beta-D-fructofuranose 6-phosphate(2-)  (intracellular)
   Genes: Cvib_0141
   KEGG R00765

18. alpha-D-Glucose 6-phosphate ketol-isomerase, EC 5.3.1.9
   beta-D-fructofuranose 6-phosphate(2-) <=> alpha-D-glucose 6-phosphate(2-)  (intracellular)
   Genes: Cvib_0791 or MetaCyc_GHNQ_808_MONOMER
   KEGG R02740

19. ATP:alpha-D-glucose 6-phosphotransferase, EC 2.7.1.1, 2.7.1.2
   H(+) + alpha-D-glucose 6-phosphate(2-) + ADP <=> ATP + alpha-D-glucose  (intracellular)
   Genes: Cvib_0291
   KEGG R01786

20. Polyphosphate:D-glucose 6-phosphotransferase, EC 2.7.1.63
   an oligophosphate + alpha-D-glucose <=> an oligophosphate + alpha-D-glucose 6-phosphate(2-)  (intracellular)
   Genes: Cvib_0291
   KEGG R02189

21. alpha-D-Glucose 1-phosphate 1,6-phosphomutase, EC 5.4.2.10, 5.4.2.2, 5.4.2.5, 5.4.2.6, 5.4.2.8
   alpha-D-glucose 6-phosphate(2-) <=> alpha-D-glucose 1-phosphate(2-)  (intracellular)
   Genes: MetaCyc_GHNQ_1582_MONOMER or MetaCyc_GHNQ_1560_MONOMER
   KEGG R00959

22. CTP:N-acetylneuraminate cytidylyltransferase, EC 2.7.7.43
   H(+) + diphosphate(3-) + CMP-N-acetyl-beta-neuraminate <=> N-acetylneuraminate + CTP(3-)  (intracellular)
   Genes: Cvib_0927
   KEGG R01117

23. phosphoenolpyruvate:N-acetyl-D-mannosamine C-(1-carboxyvinyl)transferase (phosphate-hydrolysing, 2-carboxy-2-oxoethyl-forming), EC 2.5.1.56, 4.1.3.19
   H2O + N-acetyl-alpha-D-mannosamine + phosphoenolpyruvate <=> N-acetylneuraminate + phosphate  (intracellular)
   Genes: Cvib_1025
   KEGG R01804

24. CTP:N-glycoloylneuraminate cytidylyltransferase, EC 2.7.7.43
   H(+) + diphosphate(3-) + CMP-N-glycoloyl-beta-neuraminate(2-) <=> N-glycoloylneuraminate + CTP(3-)  (intracellular)
   Genes: Cvib_0927
   KEGG R04215

25. UDP-glucose 4-epimerase, EC 5.1.3.2
   UDP-D-glucose(2-) <=> UDP-alpha-D-galactose  (intracellular)
   Genes: Cvib_0472 or Cvib_1285 or MetaCyc_GHNQ_482_MONOMER
   KEGG R00291

26. Phosphoenolpyruvate:UDP-N-acetyl-D-glucosamine 1-carboxyvinyl-transferase, EC 2.5.1.7
   UDP-N-acetyl-alpha-D-glucosamine(2-) + phosphoenolpyruvate <=> UDP-N-acetyl-3-O-(1-carboxylatovinyl)-alpha-D-glucosamine + phosphate  (intracellular)
   Genes: Cvib_1214 or MetaCyc_GHNQ_1248_MONOMER
   KEGG R00660

27. chitobiose N-acetylglucosaminohydrolase, EC 3.2.1.52
   N,N'-diacetylchitobiose + H2O <=> 2 N-acetyl-D-glucosamine  (intracellular)
   Genes: Cvib_0192 or Cvib_1697 or MetaCyc_GHNQ_1745_MONOMER
   KEGG R00022, R06141

28. phosphoenolpyruvate:N-acetyl-D-mannosamine-6-phosphate C-(1-carboxyvinyl)transferase (phosphate-hydrolysing, 2-carboxy-2-oxoethyl-forming), EC 2.5.1.56, 2.5.1.57
   N-acetyl-D-mannosamine-6-phosphate + H2O + phosphoenolpyruvate <=> N-acetylneuraminate-9-phosphate + phosphate  (intracellular)
   Genes: Cvib_1025
   KEGG R04435

29. UDP-N-acetyl-D-glucosamine 2-epimerase, EC 3.2.1.-, 3.2.1.183, 5.1.3.14
   H2O + UDP-N-acetyl-alpha-D-glucosamine(2-) <=> H(+) + UDP + N-acetyl-alpha-D-mannosamine  (intracellular)
   KEGG R00414

30. UDP-N-acetyl-D-glucosamine 2-epimerase, EC 5.1.3.14
   UDP-N-acetyl-alpha-D-glucosamine(2-) <=> UDP-N-acetyl-alpha-D-mannosamine  (intracellular)
   Genes: MetaCyc_GHNQ_1725_MONOMER
   KEGG R00420

Genes: Cvib_0791, MetaCyc_GHNQ_808_MONOMER, Cvib_0291, Cvib_0945, MetaCyc_GHNQ_698_MONOMER, MetaCyc_GHNQ_963_MONOMER, Cvib_0473, Cvib_1541, Cvib_0614, Cvib_0615, MetaCyc_GHNQ_629_MONOMER, Cvib_0276, Cvib_1649, Cvib_0472, Cvib_1285, MetaCyc_GHNQ_482_MONOMER, Cvib_0141, MetaCyc_GHNQ_143_MONOMER, Cvib_1219, Cvib_1552, MetaCyc_GHNQ_1593_MONOMER, Cvib_0927, Cvib_1214, MetaCyc_GHNQ_1248_MONOMER, Cvib_0838, MetaCyc_GHNQ_855_MONOMER, Cvib_1025, Cvib_0192, Cvib_1697, MetaCyc_GHNQ_1745_MONOMER, Cvib_0685, MetaCyc_GHNQ_285_MONOMER, MetaCyc_GHNQ_483_MONOMER, MetaCyc_GHNQ_1582_MONOMER, MetaCyc_GHNQ_1725_MONOMER, MetaCyc_GHNQ_1560_MONOMER